One subsystem of filtered-Reactions.tbl (DriesClose/Validation-PaRMMoSaHN), a genome-scale metabolic model of an organism or community that the file does not name: 19 reactions and 1 gene.

reaction | equation | compartment | EC | gene rule | PMID
Succinyl-CoA:acetyl-CoA C-acyltransferase | CoA + 3-Oxoadipyl-CoA → Acetyl-CoA + Succinyl-CoA | cytosol | 2.3.1.9, 2.3.1.16 | OCPOBL_18985 | -
acetyl-CoA:propanoyl-CoA 2-C-acetyltransferase | Acetyl-CoA + Propionyl-CoA ⇌ CoA + 2-Methylacetoacetyl-CoA | cytosol | 2.3.1.9, 2.3.1.16 | OCPOBL_18985 | -
butanoyl-CoA:acetyl-CoA C-butanoyltransferase | Acetyl-CoA + Butyryl-CoA ⇌ CoA + 3-Oxohexanoyl-CoA | cytosol | 2.3.1.9, 2.3.1.16 | OCPOBL_18985 | -
Octanoyl-CoA:acetyl-CoA C-acyltransferase | Acetyl-CoA + Octanoyl-CoA ⇌ CoA + 3-Oxodecanoyl-CoA | cytosol | 2.3.1.9, 2.3.1.16 | OCPOBL_18985 | -
myristoyl-CoA:acetylCoA C-myristoyltransferase | Acetyl-CoA + Myristoyl-CoA ⇌ CoA + 3-Oxopalmitoyl-CoA | cytosol | 2.3.1.9, 2.3.1.16 | OCPOBL_18985 | -
Decanoyl-CoA:acetyl-CoA C-acyltransferase | Acetyl-CoA + Decanoyl-CoA ⇌ CoA + 3-Oxododecanoyl-CoA | cytosol | 2.3.1.9, 2.3.1.16 | OCPOBL_18985 | -
Hexanoyl-CoA:acetyl-CoA C-acyltransferase | Acetyl-CoA + Hexanoyl-CoA ⇌ CoA + 3-Oxooctanoyl-CoA | cytosol | 2.3.1.9, 2.3.1.16 | OCPOBL_18985 | -
rxn03796 | CoA + Benzoyl acetyl-CoA ⇌ H+ + Acetyl-CoA + Benzoyl-CoA | cytosol | 2.3.1.9, 2.3.1.16 | OCPOBL_18985 | -
Acyl-CoA:acetyl-CoA C-acyltransferase | Acetyl-CoA + Acyl-CoA ⇌ CoA + 3-Oxoacyl-CoA | cytosol | 2.3.1.9, 2.3.1.16 | OCPOBL_18985 | -
Lauroyl-CoA:acetyl-CoA C-acyltransferase | Acetyl-CoA + Lauroyl-CoA ⇌ CoA + 3-Oxotetradecanoyl-CoA | cytosol | 2.3.1.9, 2.3.1.16 | OCPOBL_18985 | -
rxn07681 | Acetyl-CoA + OPC6-CoA ⇌ CoA + 3-Oxo-OPC8-CoA | cytosol | 2.3.1.9, 2.3.1.16 | OCPOBL_18985 | -
rxn07685 | Acetyl-CoA + OPC4-CoA ⇌ CoA + 3-Oxo-OPC6-CoA | cytosol | 2.3.1.9, 2.3.1.16 | OCPOBL_18985 | -
rxn07689 | Acetyl-CoA + (+)-7-Isojasmonic acid CoA ⇌ CoA + 3-Oxo-OPC4-CoA | cytosol | 2.3.1.9, 2.3.1.16 | OCPOBL_18985 | -
rxn07727 | Acetyl-CoA + (4Z,7Z,10Z,13Z,16Z,19Z)-Docosahexaenoyl-CoA ⇌ CoA + (6Z,9Z,12Z,15Z,18Z,21Z)-3-Oxotetracosahexa-6,9,12,15,18,21-enoyl-CoA | cytosol | 2.3.1.9, 2.3.1.16 | OCPOBL_18985 | -
rxn07743 | Acetyl-CoA + (4Z,7Z,10Z,13Z,16Z)-Docosapentaenoyl-CoA ⇌ CoA + (6Z,9Z,12Z,15Z,18Z)-3-Oxotetracosapenta-6,9,12,15,18-enoyl-CoA | cytosol | 2.3.1.9, 2.3.1.16 | OCPOBL_18985 | -
7-methyl-3-oxo-6-octenoyl-CoA:acetyl-CoA C-acyltransferase | CoA + 7-Methyl-3-oxo-6-octenoyl-CoA ⇌ Acetyl-CoA + 5-Methylhex-4-enoyl-CoA | cytosol | 2.3.1.9, 2.3.1.16 | OCPOBL_18985 | -
3-methylcrotonyl-CoA:acetyl-CoA C-acyltransferase | CoA + 5-Methyl-3-oxo-4-hexenoyl-CoA ⇌ H+ + Acetyl-CoA + Dimethylacryloyl-CoA | cytosol | 2.3.1.9, 2.3.1.16 | OCPOBL_18985 | -
acetyl-CoA C-acyltransferase, putative / 3-ketoacyl-CoA thiolase, putative | CoA + 3alpha,7alpha-Dihydroxy-5beta-24-oxocholestanoyl-CoA → Propionyl-CoA + Chenodeoxyglycocholoyl-CoA | cytosol | 2.3.1.9, 2.3.1.16 | OCPOBL_18985 | -
3-ketoacyl-CoA thiolase | CoA + 3-Oxostearoyl-CoA → H+ + Acetyl-CoA + Palmitoyl-CoA | cytosol | 2.3.1.9, 2.3.1.16 | OCPOBL_18985 | -

Subsystem: benzoyl-CoA biosynthesis